Reactions with no subsystem in an organism or community that the file does not name (part 9 of 10)
Subsystem of finalNodulatedPlant_amide (diCenzo-Lab/011_2023_Soybean_FBA), a genome-scale metabolic model of an organism or community that the file does not name. It holds 1374 reactions and 5135 genes.

1104. Root R RXN-9634 p (Root_MNXR122912_p)
   Root_R-3-hydroxystearoyl-ACPs -> Root_Octadec-2-enoyl-ACPs + Root_WATER  (compartment p)

1105. Root R RXN0-5114 p (Root_MNXR103260_p)
   Root_3-P-SERINE + Root_WATER -> Root_Pi + Root_SER  (compartment p)
   Genes: Root_GN7V-61152 or Root_GN7V-64505

1106. Root R RXN0-2382 p (Root_MNXR146597_p)
   Root_INDOLE + Root_SER -> Root_TRP + Root_WATER  (compartment p)
   Genes: Root_GN7V-56753 or Root_GN7V-56577 or Root_GN7V-63395 or Root_GN7V-49636 or Root_GN7V-59000 or Root_GN7V-53307 or Root_GN7V-43081 or Root_GN7V-50066

1107. Root R RXN1F-20 p (Root_MNXR145693_p)
   Root_ATP + Root_Mg+2 + Root PROTOPORPHYRIN IX + Root_WATER -> Root_ADP + Root_Mg-PROTOPORPHYRIN + 3 Root_PROTON + Root_Pi  (compartment p)
   Genes: Root_GN7V-42998 or Root_GN7V-47184 or Root_GN7V-47678 or Root_GN7V-50214 or Root_GN7V-51355 or Root_GN7V-53438 or Root_GN7V-56962 or Root_GN7V-58834 or Root_GN7V-59948 or Root_GN7V-63381 or Root_GN7V-64120

1108. Root R GLUTAMATE-SYNTHASE-FERREDOXIN-RXN p (Root_MNXR100245_p)
   Root_2-KETOGLUTARATE + Root_GLN + 2 Root_PROTON + 2 Root_Reduced-ferredoxins -> 2 Root_GLT + 2 Root_Oxidized-ferredoxins  (compartment p)
   Genes: Root_GN7V-61857 or Root_GN7V-43205

1109. Root R GLUTCYSLIG-RXN p (Root_MNXR100074_p)
   Root_ATP + Root_CYS + Root_GLT -> Root_ADP + Root_L-GAMMA-GLUTAMYLCYSTEINE + Root_PROTON + Root_Pi  (compartment p)
   Genes: Root_GN7V-42793 or Root_GN7V-51445 or Root_GN7V-54360 or Root_GN7V-59722

1110. Root R GLYOXYLATE-REDUCTASE-NADP+-RXN p (Root_MNXR100332_p)
   Root_GLYOX + Root_NADPH + Root_PROTON -> Root_GLYCOLLATE + Root_NADP  (compartment p)
   Genes: Root_GN7V-64068 or Root_GN7V-56462 or Root_GN7V-64381 or Root_GN7V-60593 or Root_GN7V-42099 or Root_GN7V-41339 or Root_GN7V-60785 or Root_GN7V-45870

1111. Root R RXN-5682 p (Root_MNXR106659_p)
   Root_CPD-659 + Root_NADP -> Root_CARBON-DIOXIDE + Root_NADPH + Root_TYR  (compartment p)
   Genes: Root_GN7V-41946 or Root_GN7V-42156 or Root_GN7V-45388 or Root_GN7V-45390 or Root_GN7V-46738 or Root_GN7V-54515 or Root_GN7V-55832 or Root_GN7V-56715

1112. Root R GLUTRNAREDUCT-RXN p (Root_MNXR115933_p)
   Root_Charged-GLT-tRNAs + Root_NADPH -> Root_GLT-tRNAs + Root_GLUTAMATE-1-SEMIALDEHYDE + Root_NADP  (compartment p)
   Genes: Root_GN7V-40534 or Root_GN7V-45079 or Root_GN7V-55107 or Root_GN7V-58039 or Root_GN7V-59690 or Root_GN7V-60520

1113. Root R GSAAMINOTRANS-RXN p (Root_MNXR99850_p)
   Root_GLUTAMATE-1-SEMIALDEHYDE -> Root_5-AMINO-LEVULINATE  (compartment p)
   Genes: Root_GN7V-44257 or Root_GN7V-46893 or Root_GN7V-51824

1114. Root R PORPHOBILSYNTH-RXN p (Root_MNXR103095_p)
   2 Root_5-AMINO-LEVULINATE -> Root_PORPHOBILINOGEN + Root_PROTON + 2 Root_WATER  (compartment p)
   Genes: Root_GN7V-53430 or Root_GN7V-59580

1115. Root R IGPSYN-RXN p (Root_MNXR145290_p)
   Root_CARBOXYPHENYLAMINO-DEOXYRIBULOSE-P + Root_PROTON -> Root_CARBON-DIOXIDE + Root_INDOLE-3-GLYCEROL-P + Root_WATER  (compartment p)
   Genes: Root_GN7V-47453 or Root_GN7V-63150

1116. Root R SPONTPRO-RXN p (Root_MNXR153703_p)
   Root L-DELTA1-PYRROLINE 5-CARBOXYLATE + Root_PROTON + Root_WATER <-> Root L-GLUTAMATE GAMMA-SEMIALDEHYDE  (compartment p)

1117. Root R THRESYN-RXN p (Root_MNXR104846_p)
   Root_O-PHOSPHO-L-HOMOSERINE + Root_WATER -> Root_Pi + Root_THR  (compartment p)
   Genes: Root_GN7V-43320 or Root_GN7V-56345 or Root_GN7V-61626

1118. Root R RXN0-2381 p (Root_MNXR151536_p)
   Root_INDOLE-3-GLYCEROL-P -> Root_GAP + Root_INDOLE  (compartment p)
   Genes: Root_GN7V-56753 or Root_GN7V-56577 or Root_GN7V-63395 or Root_GN7V-49636 or Root_GN7V-59000 or Root_GN7V-50066 or Root_GN7V-43081 or Root_GN7V-53307

1119. Root R 1TRANSKETO-RXN p (Root_MNXR152016_p)
   Root_D-SEDOHEPTULOSE-7-P + Root_GAP <-> Root_RIBOSE-5P + Root_XYLULOSE-5-PHOSPHATE  (compartment p)
   Genes: Root_GN7V-52131 or Root_GN7V-41794 or Root_GN7V-57735 or Root_GN7V-49313 or Root_GN7V-54496

1120. Root R 2TRANSKETO-RXN p (Root_MNXR146557_p)
   Root_ERYTHROSE-4P + Root_XYLULOSE-5-PHOSPHATE <-> Root_FRUCTOSE-6P + Root_GAP  (compartment p)

1121. Root R F16ALDOLASE-RXN p (Root_MNXR153520_p)
   Root_FRUCTOSE-16-DIPHOSPHATE <-> Root_DIHYDROXY-ACETONE-PHOSPHATE + Root_GAP  (compartment p)
   Genes: Root_GN7V-64230 or Root_GN7V-58287 or Root_GN7V-51992 or Root_GN7V-61737 or Root_GN7V-51502 or Root_GN7V-56214 or Root_GN7V-58257 or Root_GN7V-50120 or Root_GN7V-55582 or Root_GN7V-48939 or Root_GN7V-48629 or Root_GN7V-52776 or Root_GN7V-44396 or Root_GN7V-52823 or Root_GN7V-40724

1122. Root R TRANSALDOL-RXN p (Root_MNXR146503_p)
   Root_D-SEDOHEPTULOSE-7-P + Root_GAP <-> Root_ERYTHROSE-4P + Root_FRUCTOSE-6P  (compartment p)
   Genes: Root_GN7V-52131 or Root_GN7V-41794 or Root_GN7V-66137 or Root_GN7V-43275 or Root_GN7V-44281 or Root_GN7V-47685 or Root_GN7V-48576 or Root_GN7V-49673 or Root_GN7V-53793 or Root_GN7V-58562 or Root_GN7V-59280 or Root_GN7V-60743 or Root_GN7V-63550 or Root_GN7V-64056

1123. Root R 6PFRUCTPHOS-RXN p (Root_MNXR145952_p)
   Root_ATP + Root_FRUCTOSE-6P -> Root_ADP + Root_FRUCTOSE-16-DIPHOSPHATE + Root_PROTON  (compartment p)
   Genes: Root_GN7V-65207 or Root_GN7V-65792 or Root_GN7V-66059 or Root_GN7V-66538 or Root_GN7V-66593 or Root_GN7V-66703 or Root_GN7V-42242 or Root_GN7V-44356 or Root_GN7V-45920 or Root_GN7V-46025 or Root_GN7V-46497 or Root_GN7V-46717 or Root_GN7V-47824 or Root_GN7V-48632 or Root_GN7V-50393 or Root_GN7V-52061 or Root_GN7V-52451 or Root_GN7V-52576 or Root_GN7V-52637 or Root_GN7V-55844 or Root_GN7V-56956 or Root_GN7V-58595 or Root_GN7V-62507

1124. Root R L-ASCORBATE-PEROXIDASE-RXN p (Root_L-ASCORBATE-PEROXIDASE-RXN_p)
   Root_ASCORBATE + Root_HYDROGEN-PEROXIDE + Root_PROTON -> Root_L-DEHYDRO-ASCORBATE + 2 Root_WATER  (compartment p)
   Genes: Root_GN7V-59729 or Root_GN7V-41364

1125. Root R 1.8.5.1-RXN p (Root_MNXR138490_p)
   2 Root_GLUTATHIONE + Root_L-DEHYDRO-ASCORBATE -> Root_ASCORBATE + Root_OXIDIZED-GLUTATHIONE + Root_PROTON  (compartment p)
   Genes: Root_GN7V-48942 or Root_GN7V-52337 or Root_GN7V-63623 or Root_GN7V-64803 or Root_GN7V-65178 or Root_GN7V-65483 or Root_GN7V-65850 or Root_GN7V-65899 or Root_GN7V-66048 or Root_GN7V-66098 or Root_GN7V-66117 or Root_GN7V-66372 or Root_GN7V-66404 or Root_GN7V-66953 or Root_GN7V-67173 or Root_GN7V-63573

1126. Root R RXN-3521 p (Root_MNXR139712_p)
   2 Root_ASCORBATE + Root_HYDROGEN-PEROXIDE + 2 Root_PROTON -> 2 Root_CPD-318 + 2 Root_WATER  (compartment p)
   Genes: Root_GN7V-64993 or Root_GN7V-66229 or Root_GN7V-66646 or Root_GN7V-66899 or Root_GN7V-67004 or Root_GN7V-41364 or Root_GN7V-41889 or Root_GN7V-44035 or Root_GN7V-46867 or Root_GN7V-51371 or Root_GN7V-51428 or Root_GN7V-51969 or Root_GN7V-53242 or Root_GN7V-56637 or Root_GN7V-57833 or Root_GN7V-59729 or Root_GN7V-61834 or Root_GN7V-63811

1127. Root R RXN-3522 p (Root_RXN-3522_p)
   2 Root_CPD-318 + Root_NADPH -> 2 Root_ASCORBATE + Root_NADP + Root_PROTON  (compartment p)
   Genes: Root_GN7V-44811 or Root_GN7V-50498

1128. Root R Linolenoyl-ACP-desaturase p (Root_Linolenoyl-ACP-desaturase_p)
   Root_Linoleoyl-ACPs + Root_OXYGEN-MOLECULE + 2 Root_PROTON + 2 Root_Reduced-ferredoxins -> Root_Linolenoyl-ACPs + 2 Root_Oxidized-ferredoxins + 2 Root_WATER  (compartment p)

1129. Root R Linoleoyl-ACP-desaturase p (Root_Linoleoyl-ACP-desaturase_p)
   Root_OXYGEN-MOLECULE + Root_Oleoyl-ACPs + 2 Root_PROTON + 2 Root_Reduced-ferredoxins -> Root_Linoleoyl-ACPs + 2 Root_Oxidized-ferredoxins + 2 Root_WATER  (compartment p)

1130. Root R OROTPDECARB-RXN p (Root_MNXR102190_p)
   Root_OROTIDINE-5-PHOSPHATE + Root_PROTON -> Root_CARBON-DIOXIDE + Root_UMP  (compartment p)
   Genes: Root_GN7V-65730 or Root_GN7V-47880 or Root_GN7V-50831 or Root_GN7V-51377 or Root_GN7V-57705 or Root_GN7V-59686

1131. Root R UMPKI-RXN p (Root_UMPKI-RXN_p)
   Root_ATP + Root_UMP -> Root_ADP + Root_UDP  (compartment p)
   Genes: Root_GN7V-54701 or Root_GN7V-57850

1132. Root R UDPKIN-RXN p (Root_MNXR101935_p)
   Root_ATP + Root_UDP -> Root_ADP + Root_UTP  (compartment p)
   Genes: Root_GN7V-52215 or Root_GN7V-45814 or Root_GN7V-63860 or Root_GN7V-56959

1133. Root R CDPKIN-RXN p (Root_MNXR101936_p)
   Root_ATP + Root_CDP <-> Root_ADP + Root_CTP  (compartment p)
   Genes: Root_GN7V-52215 or Root_GN7V-45814 or Root_GN7V-63860 or Root_GN7V-56959

1134. Root R GDPKIN-RXN p (Root_MNXR96119_p)
   Root_ATP + Root_GDP <-> Root_ADP + Root_GTP  (compartment p)
   Genes: Root_GN7V-52215 or Root_GN7V-56959

1135. Root R ADENYLOSUCCINATE-SYNTHASE-RXN p (Root_MNXR95495_p)
   Root_GTP + Root_IMP + Root_L-ASPARTATE -> Root_ADENYLOSUCC + Root_GDP + 2 Root_PROTON + Root_Pi  (compartment p)
   Genes: Root_GN7V-53115 or Root_GN7V-56821 or Root_GN7V-63355

1136. Root R PEPDEPHOS-RXN p (Root_MNXR103371_p)
   Root_ADP + Root_PHOSPHO-ENOL-PYRUVATE + Root_PROTON -> Root_ATP + Root_PYRUVATE  (compartment p)
   Genes: Root_GN7V-61371 or Root_GN7V-45782 or Root_GN7V-57101 or Root_GN7V-60279 or Root_GN7V-62821 or Root_GN7V-56812 or Root_GN7V-44387 or Root_GN7V-55915 or Root_GN7V-61721 or Root_GN7V-49766 or Root_GN7V-59270 or Root_GN7V-43480 or Root_GN7V-49119 or Root_GN7V-61073 or Root_GN7V-53913 or Root_GN7V-48333 or Root_GN7V-42312 or Root_GN7V-60240 or Root_GN7V-54240 or Root_GN7V-53932 or Root_GN7V-44234 or Root_GN7V-47703 or Root_GN7V-59698 or Root_GN7V-47290 or Root_GN7V-62456 or Root_GN7V-41536 or Root_GN7V-53109 or Root_GN7V-52693 or Root_GN7V-46462 or Root_GN7V-66392 or Root_GN7V-66640

1137. Root R ACETYL-COA-CARBOXYLTRANSFER-RXN p (Root_MNXR95219_p)
   Root_ACETYL-COA + Root_ATP + Root_HCO3 -> Root_ADP + Root_MALONYL-COA + Root_PROTON + Root_Pi  (compartment p)
   Genes: Root_GN7V-45360 or Root_GN7V-61331 or Root_GN7V-48703 or Root_GN7V-53174 or Root_GN7V-42384 or Root_GN7V-64177 or Root_GN7V-63156 or Root_GN7V-44892 or Root_GN7V-62788 or Root_GN7V-42756 or Root_GN7V-54808 or Root_GN7V-41209 or Root_GN7V-58839 or Root_GN7V-46696 or Root_GN7V-64824 or Root_GN7V-65108 or Root_GN7V-66203 or Root_GN7V-66686 or Root_GN7V-66858 or Root_GN7V-66982

1138. Root R PROLINE-MULTI p (Root_PROLINE-MULTI_p)
   Root_ATP + Root_GLT + Root_NADPH + Root_PROTON -> Root_ADP + Root L-GLUTAMATE GAMMA-SEMIALDEHYDE + Root_NADP + Root_Pi  (compartment p)

1139. Root R PHOSGLYPHOS-RXN p (Root_MNXR102538_p)
   Root_ATP + Root_G3P <-> Root_ADP + Root_DPG  (compartment p)
   Genes: Root_GN7V-41144 or Root_GN7V-48188 or Root_GN7V-48876 or Root_GN7V-51855 or Root_GN7V-54103 or Root_GN7V-62886

1140. Root R PYRROLINECARBREDUCT-RXN-NADP p (Root_PYRROLINECARBREDUCT-RXN-NADP_p)
   Root L-DELTA1-PYRROLINE 5-CARBOXYLATE + Root_NADPH + 2 Root_PROTON -> Root_NADP + Root_PRO  (compartment p)
   Genes: Root_GN7V-47126 or Root_GN7V-56268

1141. Root R RXN-5282 p (Root_MNXR145696_p)
   Root_Mg-PROTOPORPHYRIN-MONOMETHYL-ESTER + Root_NADPH + Root_OXYGEN-MOLECULE + Root_PROTON -> Root_13-HYDROXY-MAGNESIUM-PROTOPORP + Root_NADP + Root_WATER  (compartment p)
   Genes: Root_GN7V-65070 or Root_GN7V-67011 or Root_GN7V-47932 or Root_GN7V-64080

1142. Root R RXN-5283 p (Root_MNXR101719_p)
   Root_13-HYDROXY-MAGNESIUM-PROTOPORP + Root_NADPH + Root_OXYGEN-MOLECULE + Root_PROTON -> Root_131-OXO-MAGNESIUM-PROTOPORPHYRIN-IX-13-M + Root_NADP + 2 Root_WATER  (compartment p)
   Genes: Root_GN7V-65070 or Root_GN7V-67011 or Root_GN7V-47932 or Root_GN7V-64080

1143. Root R RXN-5284 p (Root_MNXR145690_p)
   Root_131-OXO-MAGNESIUM-PROTOPORPHYRIN-IX-13-M + Root_NADPH + Root_OXYGEN-MOLECULE -> Root_DIVINYL-PROTOCHLOROPHYLLIDE-A + Root_NADP + 2 Root_WATER  (compartment p)
   Genes: Root_GN7V-65070 or Root_GN7V-67011 or Root_GN7V-47932 or Root_GN7V-64080

1144. Root R RXN1F-72 p (Root_MNXR151371_p)
   Root_DIVINYL-PROTOCHLOROPHYLLIDE-A + Root_NADPH + Root_PROTON -> Root_MONO-VINYL-PROTOCHLOROPHYLLIDE-A + Root_NADP  (compartment p)

1145. Root R RXN1F-10 p (Root_MNXR146096_p)
   Root_MONO-VINYL-PROTOCHLOROPHYLLIDE-A + Root_NADPH + Root_PROTON -> Root_CHLOROPHYLLIDE-A + Root_NADP  (compartment p)
   Genes: Root_GN7V-61955 or Root_GN7V-63065 or Root_GN7V-46454

1146. Root R RXN-7658 p (Root_MNXR112253_p)
   Root_GERANYLGERANYL-PP + Root_NADPH + Root_PROTON -> Root_CPD-7002 + Root_NADP  (compartment p)

1147. Root R RXN-7659 p (Root_MNXR112254_p)
   Root_CPD-7002 + Root_NADPH + Root_PROTON -> Root_CPD-7003 + Root_NADP  (compartment p)

1148. Root R RXN-7660 p (Root_MNXR112255_p)
   Root_CPD-7003 + Root_NADPH + Root_PROTON -> Root_NADP + Root_PHYTYL-PYROPHOSPHATE  (compartment p)

1149. Root R RXN-7800 p (Root_MNXR102180_p)
   Root_CPD-7100 + Root_PROTON -> Root_2K-4CH3-PENTANOATE + Root_CARBON-DIOXIDE  (compartment p)

1150. Root R RXN-9518 p (Root_MNXR122847_p)
   Root_3-oxo-hexanoyl-ACPs + Root_NADPH + Root_PROTON -> Root_NADP + Root_R-3-hydroxyhexanoyl-ACPs  (compartment p)

1151. Root R RXN-9520 p (Root_MNXR122848_p)
   Root_R-3-hydroxyhexanoyl-ACPs -> Root_Hex-2-enoyl-ACPs + Root_WATER  (compartment p)

1152. Root R RXN-9524 p (Root_MNXR152679_p)
   Root_3-Oxo-octanoyl-ACPs + Root_NADPH + Root_PROTON -> Root_3-Hydroxy-octanoyl-ACPs + Root_NADP  (compartment p)

1153. Root R 4.2.1.59-RXN p (Root_MNXR152641_p)
   Root_3-Hydroxy-octanoyl-ACPs -> Root_2-Octenoyl-ACPs + Root_WATER  (compartment p)

1154. Root R RXN-9528 p (Root_MNXR152655_p)
   Root_3-oxo-decanoyl-ACPs + Root_NADPH + Root_PROTON -> Root_Beta-hydroxydecanoyl-ACPs + Root_NADP  (compartment p)

1155. Root R RXN-9655 p (Root_MNXR122928_p)
   Root_Beta-hydroxydecanoyl-ACPs -> Root_Trans-D2-decenoyl-ACPs + Root_WATER  (compartment p)

1156. Root R RXN-9532 p (Root_MNXR122850_p)
   Root_3-oxo-dodecanoyl-ACPs + Root_NADPH + Root_PROTON -> Root_NADP + Root_R-3-hydroxydodecanoyl-ACPs  (compartment p)

1157. Root R RXN-9533 p (Root_MNXR122851_p)
   Root_R-3-hydroxydodecanoyl-ACPs -> Root_Dodec-2-enoyl-ACPs + Root_WATER  (compartment p)

1158. Root R RXN-9536 p (Root_MNXR152662_p)
   Root_3-oxo-myristoyl-ACPs + Root_NADPH + Root_PROTON -> Root_NADP + Root_R-3-hydroxymyristoyl-ACPs  (compartment p)

1159. Root R RXN-9537 p (Root_MNXR152625_p)
   Root_R-3-hydroxymyristoyl-ACPs -> Root_Tetradec-2-enoyl-ACPs + Root_WATER  (compartment p)

1160. Root R RXN-9540 p (Root_MNXR122852_p)
   Root_3-oxo-palmitoyl-ACPs + Root_NADPH + Root_PROTON -> Root_NADP + Root_R-3-Hydroxypalmitoyl-ACPs  (compartment p)

1161. Root R 4.2.1.61-RXN p (Root_MNXR115600_p)
   Root_R-3-Hydroxypalmitoyl-ACPs -> Root_2-Hexadecenoyl-ACPs + Root_WATER  (compartment p)

1162. Root R RXN0-1461 p (Root_MNXR96880_p)
   Root COPROPORPHYRINOGEN III + Root_OXYGEN-MOLECULE + 2 Root_PROTON -> 2 Root_CARBON-DIOXIDE + Root_PROTOPORPHYRINOGEN + 2 Root_WATER  (compartment p)
   Genes: Root_GN7V-53535

1163. Root R PROTOPORGENOXI-RXN p (Root_MNXR103132_p)
   3 Root_OXYGEN-MOLECULE + Root_PROTOPORPHYRINOGEN -> 3 Root_HYDROGEN-PEROXIDE + Root PROTOPORPHYRIN IX  (compartment p)
   Genes: Root_GN7V-66107 or Root_GN7V-43672 or Root_GN7V-55416 or Root_GN7V-57197

1164. Root R RXN0-884-NAD p (Root_RXN0-884-NAD_p)
   Root_HYDROXY-METHYL-BUTENYL-DIP + Root_NADH + Root_PROTON -> Root_CPD-4211 + Root_NAD + Root_WATER  (compartment p)
   Genes: Root_GN7V-51486 or Root_GN7V-58447

1165. Root R GPPSYN-RXN p (Root_MNXR97512_p)
   Root_CPD-4211 + Root_DELTA3-ISOPENTENYL-PP -> Root_GERANYL-PP + Root_PPI  (compartment p)
   Genes: Root_GN7V-64966 or Root_GN7V-42704 or Root_GN7V-44331 or Root_GN7V-45670 or Root_GN7V-45865 or Root_GN7V-50648 or Root_GN7V-56020 or Root_GN7V-60540 or Root_GN7V-60750

1166. Root R FPPSYN-RXN p (Root_MNXR99634_p)
   Root_DELTA3-ISOPENTENYL-PP + Root_GERANYL-PP -> Root_FARNESYL-PP + Root_PPI  (compartment p)
   Genes: Root_GN7V-42704 or Root_GN7V-50648 or Root_GN7V-56020 or Root_GN7V-60540 or Root_GN7V-60750

1167. Root R FARNESYLTRANSTRANSFERASE-RXN p (Root_MNXR153607_p)
   Root_DELTA3-ISOPENTENYL-PP + Root_FARNESYL-PP -> Root_GERANYLGERANYL-PP + Root_PPI  (compartment p)
   Genes: Root_GN7V-62203 or Root_GN7V-54341 or Root_GN7V-49965 or Root_GN7V-51775 or Root_GN7V-53459 or Root_GN7V-63605 or Root_GN7V-50523 or Root_GN7V-62846 or Root_GN7V-61139 or Root_GN7V-47377

1168. Root R IPPISOM-RXN p (Root_MNXR100796_p)
   Root_DELTA3-ISOPENTENYL-PP <-> Root_CPD-4211  (compartment p)
   Genes: Root_GN7V-65186 or Root_GN7V-40787 or Root_GN7V-52738

1169. Root R SHIKIMATE-5-DEHYDROGENASE-RXN p (Root_MNXR104378_p)
   Root_3-DEHYDRO-SHIKIMATE + Root_NADPH + Root_PROTON -> Root_NADP + Root_SHIKIMATE  (compartment p)
   Genes: Root_GN7V-58930 or Root_GN7V-59393 or Root_GN7V-52609 or Root_GN7V-63374 or Root_GN7V-64219

1170. Root R SHIKIMATE-KINASE-RXN p (Root_MNXR104379_p)
   Root_ATP + Root_SHIKIMATE -> Root_ADP + Root_PROTON + Root_SHIKIMATE-5P  (compartment p)
   Genes: Root_GN7V-65606 or Root_GN7V-45203 or Root_GN7V-45384 or Root_GN7V-49437 or Root_GN7V-60907 or Root_GN7V-64216

1171. Root R 2.5.1.19-RXN p (Root_MNXR103226_p)
   Root_PHOSPHO-ENOL-PYRUVATE + Root_SHIKIMATE-5P -> Root_3-ENOLPYRUVYL-SHIKIMATE-5P + Root_Pi  (compartment p)
   Genes: Root_GN7V-40920 or Root_GN7V-63136

1172. Root R CHORISMATE-SYNTHASE-RXN p (Root_MNXR96709_p)
   Root_3-ENOLPYRUVYL-SHIKIMATE-5P -> Root_CHORISMATE + Root_Pi  (compartment p)
   Genes: Root_GN7V-44644 or Root_GN7V-61495

1173. Root R ANTHRANSYN-RXN p (Root_MNXR95843_p)
   Root_CHORISMATE + Root_GLN -> Root_ANTHRANILATE + Root_GLT + Root_PROTON + Root_PYRUVATE  (compartment p)
   Genes: Root_GN7V-45120 or Root_GN7V-56903 or Root_GN7V-56264 or Root_GN7V-48501 or Root_GN7V-54463 or Root_GN7V-60775 or Root_GN7V-64325

1174. Root R SULFATE-ADENYLYLTRANS-RXN p (Root_MNXR104240_p)
   Root_ATP + Root_PROTON + Root_SULFATE -> Root_APS + Root_PPI  (compartment p)
   Genes: Root_GN7V-45513 or Root_GN7V-49196 or Root_GN7V-48687 or Root_GN7V-45934

1175. Root R UROGENDECARBOX-RXN p (Root_MNXR105140_p)
   4 Root_PROTON + Root_UROPORPHYRINOGEN-III -> 4 Root_CARBON-DIOXIDE + Root COPROPORPHYRINOGEN III  (compartment p)
   Genes: Root_GN7V-57544 or Root_GN7V-43289 or Root_GN7V-54253 or Root_GN7V-54443

1176. Root R PREPHENATE-TRANSAMINE-RXN p (Root_MNXR149850_p)
   Root_2-KETOGLUTARATE + Root_CPD-659 <-> Root_GLT + Root_PREPHENATE  (compartment p)
   Genes: Root_GN7V-55492 or Root_GN7V-63780 or Root_GN7V-48344 or Root_GN7V-50509 or Root_GN7V-62172 or Root_GN7V-48800

1177. Root R CHORISMATEMUT-RXN p (Root_MNXR153201_p)
   Root_CHORISMATE <-> Root_PREPHENATE  (compartment p)
   Genes: Root_GN7V-45275 or Root_GN7V-45615 or Root_GN7V-46501 or Root_GN7V-48809 or Root_GN7V-52517 or Root_GN7V-54594 or Root_GN7V-55406 or Root_GN7V-58256 or Root_GN7V-63093 or Root_GN7V-64424

1178. Root R PSERTRANSAM-RXN p (Root_MNXR103225_p)
   Root_3-P-HYDROXYPYRUVATE + Root_GLT -> Root_2-KETOGLUTARATE + Root_3-P-SERINE  (compartment p)
   Genes: Root_GN7V-66217 or Root_GN7V-40719 or Root_GN7V-59955 or Root_GN7V-62985

1179. Root R PABASYN-RXN p (Root_MNXR95440_p)
   Root_CHORISMATE + Root_GLN -> Root_4-AMINO-4-DEOXYCHORISMATE + Root_GLT  (compartment p)
   Genes: Root_GN7V-48385 or Root_GN7V-50284

1180. Root R ADCLY-RXN p (Root_MNXR95436_p)
   Root_4-AMINO-4-DEOXYCHORISMATE -> Root_P-AMINO-BENZOATE + Root_PROTON + Root_PYRUVATE  (compartment p)
   Genes: Root_GN7V-50730 or Root_GN7V-51044 or Root_GN7V-53933 or Root_GN7V-61985 or Root_GN7V-62312

1181. Root R ADENYL-KIN-RXN p (Root_MNXR95450_p)
   Root_AMP + Root_ATP -> 2 Root_ADP  (compartment p)
   Genes: Root_GN7V-66511 or Root_GN7V-42186 or Root_GN7V-42576 or Root_GN7V-43034 or Root_GN7V-43101 or Root_GN7V-43222 or Root_GN7V-45076 or Root_GN7V-46322 or Root_GN7V-46627 or Root_GN7V-47378 or Root_GN7V-47649 or Root_GN7V-47889 or Root_GN7V-56104 or Root_GN7V-58443 or Root_GN7V-58456 or Root_GN7V-60018 or Root_GN7V-62314 or Root_GN7V-63430 or Root_GN7V-63706 or Root_GN7V-64152

1182. Root R AIRS-RXN p (Root_MNXR108734_p)
   Root_5-PHOSPHORIBOSYL-N-FORMYLGLYCINEAMIDINE + Root_ATP -> Root_5-PHOSPHORIBOSYL-5-AMINOIMIDAZOLE + Root_ADP + Root_PROTON + Root_Pi  (compartment p)
   Genes: Root_GN7V-55901 or Root_GN7V-58031

1183. Root R ASPARTATEKIN-RXN p (Root_MNXR96085_p)
   Root_ATP + Root_L-ASPARTATE -> Root_ADP + Root_L-BETA-ASPARTYL-P  (compartment p)
   Genes: Root_GN7V-42560 or Root_GN7V-43545 or Root_GN7V-44712 or Root_GN7V-49052 or Root_GN7V-54425 or Root_GN7V-60591 or Root_GN7V-64126

1184. Root R CMPKI-RXN p (Root_CMPKI-RXN_p)
   Root_ATP + Root_CMP -> Root_ADP + Root_CDP  (compartment p)
   Genes: Root_GN7V-54701 or Root_GN7V-57850

1185. Root R GLY3KIN-RXN p (Root_MNXR100328_p)
   Root_ATP + Root_GLYCERATE -> Root_ADP + Root_G3P + Root_PROTON  (compartment p)
   Genes: Root_GN7V-41514 or Root_GN7V-45904

1186. Root R PHOSPHORIBULOKINASE-RXN p (Root_MNXR103217_p)
   Root_ATP + Root_RIBULOSE-5P -> Root_ADP + Root_D-RIBULOSE-15-P2 + Root_PROTON  (compartment p)
   Genes: Root_GN7V-45042 or Root_GN7V-46588

1187. Root R PRPPSYN-RXN p (Root_MNXR146142_p)
   Root_ATP + Root_RIBOSE-5P -> Root_AMP + Root_PROTON + Root_PRPP  (compartment p)
   Genes: Root_GN7V-40519 or Root_GN7V-40545 or Root_GN7V-41199 or Root_GN7V-42011 or Root_GN7V-49448 or Root_GN7V-52088 or Root_GN7V-56598 or Root_GN7V-61153

1188. Root R SAICARSYN-RXN p (Root_MNXR108987_p)
   Root_ATP + Root_L-ASPARTATE + Root_PHOSPHORIBOSYL-CARBOXY-AMINOIMIDAZOLE -> Root_ADP + Root_P-RIBOSYL-4-SUCCCARB-AMINOIMIDAZOLE + Root_PROTON + Root_Pi  (compartment p)
   Genes: Root_GN7V-43873 or Root_GN7V-64051

1189. Root R AICARSYN-RXN p (Root_MNXR108966_p)
   Root_P-RIBOSYL-4-SUCCCARB-AMINOIMIDAZOLE -> Root_AICAR + Root_FUM  (compartment p)
   Genes: Root_GN7V-46458 or Root_GN7V-54955 or Root_GN7V-64295

1190. Root R AICARTRANSFORM-RXN p (Root_MNXR115676_p)
   Root_10-FORMYL-THF + Root_AICAR -> Root_PHOSPHORIBOSYL-FORMAMIDO-CARBOXAMIDE + Root_THF  (compartment p)
   Genes: Root_GN7V-60094 or Root_GN7V-62502

1191. Root R IMPCYCLOHYDROLASE-RXN p (Root_MNXR100783_p)
   Root_PHOSPHORIBOSYL-FORMAMIDO-CARBOXAMIDE -> Root_IMP + Root_WATER  (compartment p)
   Genes: Root_GN7V-60094 or Root_GN7V-62502

1192. Root R AMPSYN-RXN p (Root_MNXR95493_p)
   Root_ADENYLOSUCC -> Root_AMP + Root_FUM  (compartment p)
   Genes: Root_GN7V-46458 or Root_GN7V-54955 or Root_GN7V-64295

1193. Root R PGLUCISOM-RXN p (Root_MNXR145970_p)
   Root_GLC-6-P <-> Root_FRUCTOSE-6P  (compartment p)
   Genes: Root_GN7V-56508 or Root_GN7V-49500 or Root_GN7V-43227 or Root_GN7V-59974 or Root_GN7V-47550

1194. Root R TRIOSEPISOMERIZATION-RXN p (Root_MNXR146574_p)
   Root_GAP <-> Root_DIHYDROXY-ACETONE-PHOSPHATE  (compartment p)
   Genes: Root_GN7V-41195 or Root_GN7V-43566 or Root_GN7V-43698 or Root_GN7V-44268 or Root_GN7V-44948 or Root_GN7V-49009

1195. Root R RIBULP3EPIM-RXN p (Root_MNXR104083_p)
   Root_RIBULOSE-5P <-> Root_XYLULOSE-5-PHOSPHATE  (compartment p)
   Genes: Root_GN7V-41309 or Root_GN7V-41776 or Root_GN7V-44965 or Root_GN7V-61836

1196. Root R RIB5PISOM-RXN p (Root_MNXR146354_p)
   Root_RIBOSE-5P <-> Root_RIBULOSE-5P  (compartment p)
   Genes: Root_GN7V-65029 or Root_GN7V-65221 or Root_GN7V-65586 or Root_GN7V-44832 or Root_GN7V-49691 or Root_GN7V-49897 or Root_GN7V-51962 or Root_GN7V-57111

1197. Root R RXN-Mg-PROTOPORPHYRIN-METHYLESTER-SYN p (Root_RXN-Mg-PROTOPORPHYRIN-METHYLESTER-SYN_p)
   Root_Mg-PROTOPORPHYRIN + Root_S-ADENOSYLMETHIONINE -> Root_ADENOSYL-HOMO-CYS + Root_Mg-PROTOPORPHYRIN-MONOMETHYL-ESTER  (compartment p)
   Genes: Root_GN7V-66228 or Root_GN7V-61878 or Root_GN7V-63594

1198. Root R SERINE-O-ACETTRAN-RXN p (Root_MNXR104275_p)
   Root_ACETYL-COA + Root_SER -> Root_ACETYLSERINE + Root_CO-A  (compartment p)
   Genes: Root_GN7V-44308 or Root_GN7V-44907 or Root_GN7V-51161 or Root_GN7V-52357 or Root_GN7V-53129 or Root_GN7V-54891 or Root_GN7V-55149 or Root_GN7V-57443 or Root_GN7V-62125 or Root_GN7V-63283 or Root_GN7V-63617 or Root_GN7V-63880

1199. Root R ACSERLY-RXN p (Root_MNXR97007_p)
   Root_ACETYLSERINE + Root_HS -> Root_ACET + Root_CYS + Root_PROTON  (compartment p)
   Genes: Root_GN7V-50667 or Root_GN7V-42479 or Root_GN7V-51730 or Root_GN7V-63511 or Root_GN7V-57535 or Root_GN7V-44668 or Root_GN7V-56155 or Root_GN7V-49692 or Root_GN7V-42488 or Root_GN7V-63010 or Root_GN7V-52588 or Root_GN7V-63498 or Root_GN7V-47216 or Root_GN7V-42587 or Root_GN7V-47574 or Root_GN7V-54571 or Root_GN7V-56201 or Root_GN7V-48837 or Root_GN7V-58988

1200. Root R UROGENIIISYN-RXN p (Root_MNXR105139_p)
   Root_HYDROXYMETHYLBILANE -> Root_UROPORPHYRINOGEN-III + Root_WATER  (compartment p)
   Genes: Root_GN7V-57424 or Root_GN7V-58710

1201. Root R 4.2.1.58-RXN p (Root_MNXR115599_p)
   Root_Beta-3-hydroxybutyryl-ACPs -> Root_Crotonyl-ACPs + Root_WATER  (compartment p)
   Genes: Root_GN7V-50499 or Root_GN7V-53944 or Root_GN7V-64691 or Root_GN7V-66817 or Root_GN7V-67236

1202. Root R CELLULOSE-SYNTHASE-UDP-FORMING-RXN c (Root_CELLULOSE-SYNTHASE-UDP-FORMING-RXN_c)
   Root_UDP-GLUCOSE -> Root_CELLULOSE + Root_PROTON + Root_UDP  (cytosol)
   Genes: Root_GN7V-65475 or Root_GN7V-41012 or Root_GN7V-41082 or Root_GN7V-42567 or Root_GN7V-42790 or Root_GN7V-44026 or Root_GN7V-44174 or Root_GN7V-44503 or Root_GN7V-44858 or Root_GN7V-44897 or Root_GN7V-45176 or Root_GN7V-45179 or Root_GN7V-45264 or Root_GN7V-45639 or Root_GN7V-45903 or Root_GN7V-46533 or Root_GN7V-46755 or Root_GN7V-46950 or Root_GN7V-47758 or Root_GN7V-47877 or Root_GN7V-48070 or Root_GN7V-48115 or Root_GN7V-48358 or Root_GN7V-48919 or Root_GN7V-49792 or Root_GN7V-50888 or Root_GN7V-51037 or Root_GN7V-51192 or Root_GN7V-53794 or Root_GN7V-53955 or Root_GN7V-53987 or Root_GN7V-54811 or Root_GN7V-55070 or Root_GN7V-55747 or Root_GN7V-56222 or Root_GN7V-56713 or Root_GN7V-57147 or Root_GN7V-57756 or Root_GN7V-57979 or Root_GN7V-58575 or Root_GN7V-58597 or Root_GN7V-59794 or Root_GN7V-60258 or Root_GN7V-60543 or Root_GN7V-60598 or Root_GN7V-61318 or Root_GN7V-62414 or Root_GN7V-62938 or Root_GN7V-62964 or Root_GN7V-63045 or Root_GN7V-63252 or Root_GN7V-63476 or Root_GN7V-63528

1203. Root R DIAMINOPIMEPIM-RXN p (Root_MNXR97143_p)
   Root_LL-DIAMINOPIMELATE <-> Root_MESO-DIAMINOPIMELATE  (compartment p)
   Genes: Root_GN7V-56552 or Root_GN7V-62720

1204. Root R IPPISOM-RXN c (Root_MNXR100796_c)
   Root_DELTA3-ISOPENTENYL-PP <-> Root_CPD-4211  (cytosol)
   Genes: Root_GN7V-65186 or Root_GN7V-40787 or Root_GN7V-52738

1205. Root R PHENYLALANINE-AMMONIA-LYASE-RXN c (Root_MNXR106649_c)
   Root_PHE -> Root_AMMONIUM + Root_CPD-674  (cytosol)
   Genes: Root_GN7V-43974 or Root_GN7V-44073 or Root_GN7V-49999 or Root_GN7V-53008 or Root_GN7V-55390 or Root_GN7V-61343 or Root_GN7V-63379 or Root_GN7V-63870

1206. Root R PHOSPHOMEVALONATE-KINASE-RXN x (Root_MNXR146087_x)
   Root_ATP + Root_CPD-499 -> Root_ADP + Root_CPD-641  (compartment x)
   Genes: Root_GN7V-52565 or Root_GN7V-63151

1207. Root R DIPHOSPHOMEVALONTE-DECARBOXYLASE-RXN x (Root_MNXR153392_x)
   Root_ATP + Root_CPD-641 -> Root_ADP + Root_CARBON-DIOXIDE + Root_DELTA3-ISOPENTENYL-PP + Root_Pi  (compartment x)
   Genes: Root_GN7V-40834 or Root_GN7V-63310

1208. Root R IPPISOM-RXN x (Root_MNXR100796_x)
   Root_DELTA3-ISOPENTENYL-PP <-> Root_CPD-4211  (compartment x)
   Genes: Root_GN7V-65186 or Root_GN7V-40787 or Root_GN7V-52738

1209. Root R PRAISOM-RXN p (Root_MNXR103156_p)
   Root_N-5-PHOSPHORIBOSYL-ANTHRANILATE <-> Root_CARBOXYPHENYLAMINO-DEOXYRIBULOSE-P  (compartment p)
   Genes: Root_GN7V-46890 or Root_GN7V-47929

1210. Root R RXN-14047 c (Root_MNXR118496_c)
   Root_CIT -> Root_THREO-DS-ISO-CITRATE  (cytosol)
   Genes: Root_GN7V-65505 or Root_GN7V-65581 or Root_GN7V-66543 or Root_GN7V-66916 or Root_GN7V-60027 or Root_GN7V-52038 or Root_GN7V-56776 or Root_GN7V-58050 or Root_GN7V-55513 or Root_GN7V-42623 or Root_GN7V-46281 or Root_GN7V-54208 or Root_GN7V-56050 or Root_GN7V-58920

1211. Root R RXN-14301 c (Root_MNXR112155_c)
   Root_MET -> Root_CPD-15056 + Root_CPD-7671 + Root_PROTON  (cytosol)
   Genes: Root_GN7V-46373 or Root_GN7V-57871 or Root_GN7V-42135 or Root_GN7V-64903 or Root_GN7V-66305

1212. Root R RXN-15121 c (Root_MNXR114401_c)
   Root_CPD-15056 -> Root_CPD-16013  (cytosol)

1213. Root R RXN0-6491 c (Root_MNXR123304_c)
   Root_DI-H-OROTATE + Root_Ubiquinones -> Root_OROTATE + Root_Ubiquinols  (cytosol)
   Genes: Root_GN7V-51930 or Root_GN7V-62675

1214. Root R RXNQT-4305 c (Root_RXNQT-4305_c)
   Root_L-GAMMA-GLUTAMYLCYSTEINE -> Root_5-OXOPROLINE + Root_CYS  (cytosol)

1215. Root R THYMIDYLATESYN-RXN m (Root_MNXR123914_m)
   Root_DUMP + Root_METHYLENE-THF -> Root_DIHYDROFOLATE + Root_TMP  (mitochondrion)
   Genes: Root_GN7V-54769 or Root_GN7V-59039 or Root_GN7V-62268 or Root_GN7V-62526 or Root_G-7081

1216. Root R DIHYDROFOLATEREDUCT-RXN m (Root_MNXR115841_m)
   Root_DIHYDROFOLATE + Root_NADPH + Root_PROTON -> Root_NADP + Root_THF  (mitochondrion)
   Genes: Root_G-7081 or Root_GN7V-65138 or Root_GN7V-66144 or Root_GN7V-67142 or Root_GN7V-62526 or Root_GN7V-59039 or Root_GN7V-54769 or Root_GN7V-62268 or Root_G-7081

1217. Root R ISOCITDEH-RXN m (Root_MNXR115983_m)
   Root_NADP + Root_THREO-DS-ISO-CITRATE <-> Root_2-KETOGLUTARATE + Root_CARBON-DIOXIDE + Root_NADPH  (mitochondrion)
   Genes: Root_GN7V-41191 or Root_GN7V-41964 or Root_GN7V-49349 or Root_GN7V-50896 or Root_GN7V-54368 or Root_GN7V-59138

1218. Root R RXN0-5224 m (Root_._m)
   Root_HCO3 + Root_PROTON <-> Root_CARBON-DIOXIDE + Root_WATER  (mitochondrion)

1219. Root R ACONITATEDEHYDR-RXN m (Root_MNXR95386_m)
   Root_CIT <-> Root_CIS-ACONITATE + Root_WATER  (mitochondrion)
   Genes: Root_GN7V-65505 or Root_GN7V-65581 or Root_GN7V-66543 or Root_GN7V-66916 or Root_GN7V-42623 or Root_GN7V-46281 or Root_GN7V-52038 or Root_GN7V-54208 or Root_GN7V-55513 or Root_GN7V-56050 or Root_GN7V-56776 or Root_GN7V-58050 or Root_GN7V-58920 or Root_GN7V-60027

1220. Root R ACONITATEHYDR-RXN m (Root_MNXR115664_m)
   Root_CIS-ACONITATE + Root_WATER -> Root_THREO-DS-ISO-CITRATE  (mitochondrion)
   Genes: Root_GN7V-52038 or Root_GN7V-58050 or Root_GN7V-56776 or Root_GN7V-60027 or Root_GN7V-42623 or Root_GN7V-55513 or Root_GN7V-65505 or Root_GN7V-65581 or Root_GN7V-66543 or Root_GN7V-66916 or Root_GN7V-46281 or Root_GN7V-54208 or Root_GN7V-56050 or Root_GN7V-58920

1221. Root R ISOCITRATE-DEHYDROGENASE-NAD+-RXN m (Root_MNXR115984_m)
   Root_NAD + Root_THREO-DS-ISO-CITRATE -> Root_2-KETOGLUTARATE + Root_CARBON-DIOXIDE + Root_NADH  (mitochondrion)
   Genes: Root_GN7V-46777 or Root_GN7V-50461 or Root_GN7V-50577 or Root_GN7V-53572 or Root_GN7V-59720 or Root_GN7V-63534

1222. Root R MALATE-DEH-RXN m (Root_MNXR101439_m)
   Root_MAL + Root_NAD <-> Root_NADH + Root OXALACETIC ACID + Root_PROTON  (mitochondrion)
   Genes: Root_GN7V-64411 or Root_GN7V-63744 or Root_GN7V-62670 or Root_GN7V-61234 or Root_GN7V-60222 or Root_GN7V-58493 or Root_GN7V-55246 or Root_GN7V-52413 or Root_GN7V-51674 or Root_GN7V-43584 or Root_GN7V-43515 or Root_GN7V-41749 or Root_GN7V-41749 or Root_GN7V-43515 or Root_GN7V-43584 or Root_GN7V-51674 or Root_GN7V-52413 or Root_GN7V-55246 or Root_GN7V-58493 or Root_GN7V-60222 or Root_GN7V-61234 or Root_GN7V-62670 or Root_GN7V-63744 or Root_GN7V-64411

1223. Root R NADH-DEHYDROG-A-RXN m (Root_MNXR116078_m)
   Root_NADH + 5 Root_PROTON + Root_Ubiquinones -> Root_NAD + 4 Root_Pumped-PROTON + Root_Ubiquinols  (mitochondrion)
   Genes: Root_GN7V-61469 or Root_GN7V-43324 or Root_GN7V-51945 or Root_GN7V-53195 or Root_GN7V-51519 or Root_GN7V-60364 or Root_GN7V-64605 or Root_GN7V-64651 or Root_GN7V-64700 or Root_GN7V-64736 or Root_GN7V-64766 or Root_GN7V-64956 or Root_GN7V-65924 or Root_GN7V-66134 or Root_GN7V-66148 or Root_GN7V-66244 or Root_GN7V-66433 or Root_GN7V-66604 or Root_GN7V-66760 or Root_GN7V-66990 or Root_GN7V-67019 or Root_GN7V-67251 or Root_GN7V-41811 or Root_GN7V-41976 or Root_GN7V-42149 or Root_GN7V-42166 or Root_GN7V-42450 or Root_GN7V-42641 or Root_GN7V-42824 or Root_GN7V-42862 or Root_GN7V-43091 or Root_GN7V-43140 or Root_GN7V-44101 or Root_GN7V-44337 or Root_GN7V-44580 or Root_GN7V-44741 or Root_GN7V-44991 or Root_GN7V-45258 or Root_GN7V-45525 or Root_GN7V-45899 or Root_GN7V-46053 or Root_GN7V-46084 or Root_GN7V-46600 or Root_GN7V-47457 or Root_GN7V-47583 or Root_GN7V-48293 or Root_GN7V-48671 or Root_GN7V-50341 or Root_GN7V-51214 or Root_GN7V-51373 or Root_GN7V-52547 or Root_GN7V-52715 or Root_GN7V-52918 or Root_GN7V-53909 or Root_GN7V-53974 or Root_GN7V-54144 or Root_GN7V-55921 or Root_GN7V-56269 or Root_GN7V-56512 or Root_GN7V-56885 or Root_GN7V-57916 or Root_GN7V-57946 or Root_GN7V-58072 or Root_GN7V-58407 or Root_GN7V-58677 or Root_GN7V-59238 or Root_GN7V-59241 or Root_GN7V-60934 or Root_GN7V-60939 or Root_GN7V-60949 or Root_GN7V-61421 or Root_GN7V-62106 or Root_GN7V-62157 or Root_GN7V-62370 or Root_GN7V-62485 or Root_GN7V-62486 or Root_GN7V-62658 or Root_GN7V-62792 or Root_GN7V-63210 or Root_GN7V-63566 or Root_GN7V-63732 or Root_GN7V-63803 or Root_GN7V-64124 or Root_GN7V-64210

1224. Root R 1.10.2.2-RXN m (Root_MNXR139901_m)
   2 Root_Cytochromes-C-Oxidized + 2 Root_PROTON + Root_Ubiquinols -> 2 Root_Cytochromes-C-Reduced + 4 Root_Pumped-PROTON + Root_Ubiquinones  (mitochondrion)
   Genes: Root_GN7V-62533 or Root_GN7V-58054 or Root_GN7V-56641 or Root_GN7V-50242 or Root_GN7V-58854 or Root_GN7V-58656 or Root_GN7V-65609

1225. Root R 1.5.5.1-RXN m (Root_1.5.5.1-RXN_m)
   Root_ETF-Reduced + Root_Ubiquinones -> Root_ETF-Oxidized + Root_PROTON + Root_Ubiquinols  (mitochondrion)
   Genes: Root_GN7V-65935 or Root_GN7V-43893

1226. Root R CYTOCHROME-C-OXIDASE-RXN m (Root_MNXR140037_m)
   4 Root_Cytochromes-C-Reduced + Root_OXYGEN-MOLECULE + 8 Root_PROTON -> 4 Root_Cytochromes-C-Oxidized + 4 Root_Pumped-PROTON + 2 Root_WATER  (mitochondrion)
   Genes: Root_GN7V-64745 or Root_GN7V-64942 or Root_GN7V-65492 or Root_GN7V-66112 or Root_GN7V-66335 or Root_GN7V-66408 or Root_GN7V-67132 or Root_GN7V-40494 or Root_GN7V-43583 or Root_GN7V-44134 or Root_GN7V-48949 or Root_GN7V-52361 or Root_GN7V-55853 or Root_GN7V-57584 or Root_GN7V-58965 or Root_GN7V-61741

1227. Root R GALACTONOLACTONE-DEHYDROGENASE-RXN m (Root_MNXR140061_m)
   Root_CPD-330 + 2 Root_Cytochromes-C-Oxidized -> Root_ASCORBATE + 2 Root_Cytochromes-C-Reduced + 3 Root_PROTON  (mitochondrion)
   Genes: Root_GN7V-51519 or Root_GN7V-60364

1228. Root R GLUTARYL-COA-DEHYDROG-RXN m (Root_MNXR115931_m)
   Root_FAD + Root_GLUTARYL-COA + Root_PROTON -> Root_FADH2 + Root_GLUTACONYL-COA  (mitochondrion)

1229. Root R FAD reg m (Root_FAD_reg_m)
   Root_FADH2 + Root_Ubiquinones -> Root_FAD + Root_PROTON + Root_Ubiquinols  (mitochondrion)

1230. Root R H+ PPiase m (Root_H+_PPiase_m)
   Root_PPI + Root_PROTON + Root_WATER <-> 2 Root_Pi + 2 Root_Pumped-PROTON  (mitochondrion)

1231. Root R Mitochondrial ATP Synthase m (Root_Mitochondrial_ATP_Synthase_m)
   3 Root_ADP + 3 Root_Pi + 10 Root_Pumped-PROTON -> 3 Root_ATP + 7 Root_PROTON + 3 Root_WATER  (mitochondrion)

1232. Root R RXN0-1134 m (Root_MNXR123105_m)
   Root_Enzyme-N6-lipoyl-L-lysine + Root_PROTON + Root_PYRUVATE -> Root_CARBON-DIOXIDE + Root_Enzyme-N6-S-acetyldihydrolipoyl-L-lysine  (mitochondrion)
   Genes: Root_GN7V-66878 or Root_GN7V-40604 or Root_GN7V-41167 or Root_GN7V-42546 or Root_GN7V-42893 or Root_GN7V-43790 or Root_GN7V-47748 or Root_GN7V-53347 or Root_GN7V-55230 or Root_GN7V-58083 or Root_GN7V-60183 or Root_GN7V-60989 or Root_GN7V-61290 or Root_GN7V-61487 or Root_GN7V-62290 or Root_GN7V-63345 or Root_GN7V-63509

1233. Root R RXN0-1133 m (Root_MNXR123104_m)
   Root_CO-A + Root_Enzyme-N6-S-acetyldihydrolipoyl-L-lysine -> Root_ACETYL-COA + Root_Enzyme-N6-dihydrolipoyl-L-lysine  (mitochondrion)
   Genes: Root_GN7V-60478 or Root_GN7V-57659 or Root_GN7V-63380 or Root_GN7V-62858 or Root_GN7V-56825 or Root_GN7V-54436 or Root_GN7V-41574 or Root_GN7V-47075

1234. Root R RXN0-1132 m (Root_MNXR123103_m)
   Root_Enzyme-N6-dihydrolipoyl-L-lysine + Root_NAD -> Root_Enzyme-N6-lipoyl-L-lysine + Root_NADH + Root_PROTON  (mitochondrion)
   Genes: Root_GN7V-66877

1235. Root R RXN0-5330-(NAD) m (Root_RXN0-5330-(NAD)_m)
   Root_NADH + Root_PROTON + Root_Ubiquinones -> Root_NAD + Root_Ubiquinols  (mitochondrion)
   Genes: Root_GN7V-58428 or Root_GN7V-45650 or Root_GN7V-63423 or Root_GN7V-44520 or Root_GN7V-62194 or Root_GN7V-62049 or Root_GN7V-43963 or Root_GN7V-43845 or Root_GN7V-55833 or Root_GN7V-61933 or Root_GN7V-42805 or Root_GN7V-41653 or Root_GN7V-47605 or Root_GN7V-53288 or Root_GN7V-64914 or Root_GN7V-64985 or Root_GN7V-65231 or Root_GN7V-65255 or Root_GN7V-65277 or Root_GN7V-65322 or Root_GN7V-65435 or Root_GN7V-65471 or Root_GN7V-66053 or Root_GN7V-66880

1236. Root R 2-KETO-ADIPATE-DEHYDROG-RXN m (Root_MNXR94818_m)
   Root_2K-ADIPATE + Root_CO-A + Root_NAD -> Root_CARBON-DIOXIDE + Root_GLUTARYL-COA + Root_NADH  (mitochondrion)

1237. Root R 2KETO-4METHYL-PENTANOATE-DEHYDROG-RXN m (Root_MNXR102172_m)
   Root_2K-4CH3-PENTANOATE + Root_CO-A + Root_NAD -> Root_CARBON-DIOXIDE + Root_ISOVALERYL-COA + Root_NADH  (mitochondrion)
   Genes: Root_GN7V-45148 or Root_GN7V-60634 or Root_GN7V-54381 or Root_GN7V-47835 or Root_GN7V-59495 or Root_GN7V-53108

1238. Root R RXN0-2301 m (Root_MNXR123141_m)
   Root_ETF-Oxidized + Root_ISOVALERYL-COA + Root_PROTON -> Root_3-METHYL-CROTONYL-COA + Root_ETF-Reduced  (mitochondrion)
   Genes: Root_GN7V-51206 or Root_GN7V-41755

1239. Root R METHYLCROTONYL-COA-CARBOXYLASE-RXN m (Root_MNXR101411_m)
   Root_3-METHYL-CROTONYL-COA + Root_ATP + Root_HCO3 -> Root_ADP + Root_PROTON + Root_Pi + Root_TRANS-3-METHYL-GLUTACONYL-COA  (mitochondrion)
   Genes: Root_GN7V-56179 or Root_GN7V-56544 or Root_GN7V-58981 or Root_GN7V-60185

1240. Root R RXN0-5330-(NADP) m (Root_RXN0-5330-(NADP)_m)
   Root_NADPH + Root_PROTON + Root_Ubiquinones -> Root_NADP + Root_Ubiquinols  (mitochondrion)
   Genes: Root_GN7V-58428 or Root_GN7V-45650 or Root_GN7V-63423 or Root_GN7V-44520 or Root_GN7V-62194 or Root_GN7V-62049 or Root_GN7V-43963 or Root_GN7V-43845 or Root_GN7V-55833 or Root_GN7V-61933 or Root_GN7V-42805 or Root_GN7V-41653 or Root_GN7V-47605 or Root_GN7V-53288 or Root_GN7V-64914 or Root_GN7V-64985 or Root_GN7V-65231 or Root_GN7V-65255 or Root_GN7V-65277 or Root_GN7V-65322 or Root_GN7V-65435 or Root_GN7V-65471 or Root_GN7V-66053 or Root_GN7V-66880